Path2Models BMID000000140557: Zeatin biosynthesis
Organism: Shewanella violacea (strain JCM 10179 / CIP 106290 / LMG 19151 / DSS12)
1 reaction and 1 gene.
The model assigns no subsystems; reactions are grouped by the KEGG pathway of their KEGG reaction, so a group may be only a fragment of its pathway. Arrows are two-way because the pipeline did not curate directions.

1. delta2-isopentenyl-diphosphate:tRNA isopentenyltransferase, EC 2.5.1.75, 2.5.1.8
   Dimethylallyl diphosphate + polynucleotide <-> diphosphate(3-) + tRNA containing 6-isopentenyladenosine  (intracellular)
   Genes: SVI_0484